One subsystem of ecModel (SysBioChalmers/EnzymeConstrained_humanModels), a genome-scale metabolic model of Homo sapiens: 45 reactions and 4 genes.

1. HMR 2114
   provitamin D3 → vitamin D3  (cytosol)

2. (No1)
   H+ [mitochondria] + NADPH [mitochondria] + O2 [mitochondria] + vitamin D3 [mitochondria] + 0.0038052 prot_Q02318 [extracellular] → calcidiol [mitochondria] + H2O [mitochondria] + NADP+ [mitochondria]
   Genes: CYP27A1

3. (No1)
   calcidiol [mitochondria] + H+ [mitochondria] + NADPH [mitochondria] + O2 [mitochondria] + 0.039683 prot_Q07973 [extracellular] → (24R)-24,25-dihydroxycalciol [mitochondria] + H2O [mitochondria] + NADP+ [mitochondria]
   Genes: CYP24A1

4. (No1)
   (24R)-24,25-dihydroxycalciol [mitochondria] + H+ [mitochondria] + NADH [mitochondria] + O2 [mitochondria] + 0.039683 prot_Q07973 [extracellular] → calcitetrol [mitochondria] + H2O [mitochondria] + NAD+ [mitochondria]
   Genes: CYP24A1

5. (arm)
   calcitetrol + NADPH + O2 → pmet_HMR_2143  (mitochondria)
   Genes: COQ6 or CYP4V2

6. (No1)
   1.177e-05 prot_Q9Y2Z9 [extracellular] + pmet_HMR_2143 [mitochondria] → 24-oxo-1alpha,25-dihydroxyvitamin D3 [mitochondria] + H+ [mitochondria] + H2O [mitochondria] + NADP+ [mitochondria]
   Genes: COQ6

7. (arm)
   24-oxo-1alpha,25-dihydroxyvitamin D3 + H+ + NADPH + O2 → pmet_HMR_2145  (mitochondria)
   Genes: COQ6 or CYP4V2

8. (No1)
   1.177e-05 prot_Q9Y2Z9 [extracellular] + pmet_HMR_2145 [mitochondria] → 24-oxo-1alpha,23,25-trihydroxyvitamin D3 [mitochondria] + H2O [mitochondria] + NADP+ [mitochondria]
   Genes: COQ6

9. (No2)
   1.177e-05 prot_Q6ZWL3 [extracellular] + pmet_HMR_2145 [mitochondria] → 24-oxo-1alpha,23,25-trihydroxyvitamin D3 [mitochondria] + H2O [mitochondria] + NADP+ [mitochondria]
   Genes: CYP4V2

10. (No2)
   1.177e-05 prot_Q6ZWL3 [extracellular] + pmet_HMR_2143 [mitochondria] → 24-oxo-1alpha,25-dihydroxyvitamin D3 [mitochondria] + H+ [mitochondria] + H2O [mitochondria] + NADP+ [mitochondria]
   Genes: CYP4V2

11. (reversible) (arm)
   calcidiol + H+ + NADPH + O2 → pmet_HMR_2130_REV  (mitochondria)
   Genes: COQ6 or CYP4V2

12. (reversible) (No1)
   1.177e-05 prot_Q9Y2Z9 [extracellular] + pmet_HMR_2130_REV [mitochondria] → 23s,25-dihydroxyvitamin D3 [mitochondria] + H2O [mitochondria] + NADP+ [mitochondria]
   Genes: COQ6

13. (arm)
   23s,25-dihydroxyvitamin D3 + H2O + NADP+ → pmet_HMR_2130  (mitochondria)
   Genes: COQ6 or CYP4V2

14. (No1)
   6.5669e-06 prot_Q9Y2Z9 [extracellular] + pmet_HMR_2130 [mitochondria] → calcidiol [mitochondria] + H+ [mitochondria] + NADPH [mitochondria] + O2 [mitochondria]
   Genes: COQ6

15. (No2)
   6.5669e-06 prot_Q6ZWL3 [extracellular] + pmet_HMR_2130 [mitochondria] → calcidiol [mitochondria] + H+ [mitochondria] + NADPH [mitochondria] + O2 [mitochondria]
   Genes: CYP4V2

16. (arm)
   23s,25-dihydroxyvitamin D3 + H+ + NADH + O2 → pmet_HMR_2132  (mitochondria)
   Genes: COQ6 or CYP4V2

17. (No1)
   0.00099206 prot_Q9Y2Z9 [extracellular] + pmet_HMR_2132 [mitochondria] → 23S,25,26-trihydroxyvitamin D3 [mitochondria] + H2O [mitochondria] + NAD+ [mitochondria]
   Genes: COQ6

18. (arm)
   23S,25,26-trihydroxyvitamin D3 + O2 → pmet_HMR_2134  (mitochondria)
   Genes: COQ6 or CYP4V2

19. (No1)
   1.7147e-05 prot_Q9Y2Z9 [extracellular] + pmet_HMR_2134 [mitochondria] → 25-hydroxyvitamin D3-26,23-lactol [mitochondria] + H2O2 [mitochondria]
   Genes: COQ6

20. (arm)
   25-hydroxyvitamin D3-26,23-lactol + O2 → pmet_HMR_2136  (mitochondria)
   Genes: COQ6 or CYP4V2

21. (No1)
   1.7147e-05 prot_Q9Y2Z9 [extracellular] + pmet_HMR_2136 [mitochondria] → 25-hydroxyvitamin D3-26,23-lactone [mitochondria] + H2O2 [mitochondria]
   Genes: COQ6

22. (No2)
   1.7147e-05 prot_Q6ZWL3 [extracellular] + pmet_HMR_2136 [mitochondria] → 25-hydroxyvitamin D3-26,23-lactone [mitochondria] + H2O2 [mitochondria]
   Genes: CYP4V2

23. (No2)
   1.7147e-05 prot_Q6ZWL3 [extracellular] + pmet_HMR_2134 [mitochondria] → 25-hydroxyvitamin D3-26,23-lactol [mitochondria] + H2O2 [mitochondria]
   Genes: CYP4V2

24. (No2)
   0.00099206 prot_Q6ZWL3 [extracellular] + pmet_HMR_2132 [mitochondria] → 23S,25,26-trihydroxyvitamin D3 [mitochondria] + H2O [mitochondria] + NAD+ [mitochondria]
   Genes: CYP4V2

25. (reversible) (No2)
   1.177e-05 prot_Q6ZWL3 [extracellular] + pmet_HMR_2130_REV [mitochondria] → 23s,25-dihydroxyvitamin D3 [mitochondria] + H2O [mitochondria] + NADP+ [mitochondria]
   Genes: CYP4V2

26. (arm)
   calcidiol + H+ + NADPH + O2 → pmet_HMR_2129  (cytosol)
   Genes: COQ6 or CYP4V2

27. (No1)
   1.177e-05 prot_Q9Y2Z9 [extracellular] + pmet_HMR_2129 [cytosol] → 23s,25-dihydroxyvitamin D3 [cytosol] + H2O [cytosol] + NADP+ [cytosol]
   Genes: COQ6

28. (arm)
   23s,25-dihydroxyvitamin D3 + H+ + NADH + O2 → pmet_HMR_2131  (cytosol)
   Genes: COQ6 or CYP4V2

29. (No1)
   0.00099206 prot_Q9Y2Z9 [extracellular] + pmet_HMR_2131 [cytosol] → 23S,25,26-trihydroxyvitamin D3 [cytosol] + H2O [cytosol] + NAD+ [cytosol]
   Genes: COQ6

30. (arm)
   23S,25,26-trihydroxyvitamin D3 + O2 → pmet_HMR_2133  (cytosol)
   Genes: COQ6 or CYP4V2

31. (No1)
   1.7147e-05 prot_Q9Y2Z9 [extracellular] + pmet_HMR_2133 [cytosol] → 25-hydroxyvitamin D3-26,23-lactol [cytosol] + H2O2 [cytosol]
   Genes: COQ6

32. (arm)
   25-hydroxyvitamin D3-26,23-lactol + O2 → pmet_HMR_2135  (cytosol)
   Genes: COQ6 or CYP4V2

33. (No1)
   1.7147e-05 prot_Q9Y2Z9 [extracellular] + pmet_HMR_2135 [cytosol] → 25-hydroxyvitamin D3-26,23-lactone [cytosol] + H2O2 [cytosol]
   Genes: COQ6

34. (No2)
   1.7147e-05 prot_Q6ZWL3 [extracellular] + pmet_HMR_2135 [cytosol] → 25-hydroxyvitamin D3-26,23-lactone [cytosol] + H2O2 [cytosol]
   Genes: CYP4V2

35. (No2)
   1.7147e-05 prot_Q6ZWL3 [extracellular] + pmet_HMR_2133 [cytosol] → 25-hydroxyvitamin D3-26,23-lactol [cytosol] + H2O2 [cytosol]
   Genes: CYP4V2

36. (No2)
   0.00099206 prot_Q6ZWL3 [extracellular] + pmet_HMR_2131 [cytosol] → 23S,25,26-trihydroxyvitamin D3 [cytosol] + H2O [cytosol] + NAD+ [cytosol]
   Genes: CYP4V2

37. (No2)
   1.177e-05 prot_Q6ZWL3 [extracellular] + pmet_HMR_2129 [cytosol] → 23s,25-dihydroxyvitamin D3 [cytosol] + H2O [cytosol] + NADP+ [cytosol]
   Genes: CYP4V2

38. (No1)
   calcidiol [cytosol] + H+ [cytosol] + NADPH [cytosol] + O2 [cytosol] + 0.039683 prot_Q07973 [extracellular] → (24R)-24,25-dihydroxycalciol [cytosol] + H2O [cytosol] + NADP+ [cytosol]
   Genes: CYP24A1

39. (No1)
   (24R)-24,25-dihydroxycalciol [cytosol] + H+ [cytosol] + NADH [cytosol] + O2 [cytosol] + 0.039683 prot_Q07973 [extracellular] → calcitetrol [cytosol] + H2O [cytosol] + NAD+ [cytosol]
   Genes: CYP24A1

40. (arm)
   calcitetrol + NADPH + O2 → pmet_HMR_2142  (cytosol)
   Genes: COQ6 or CYP4V2

41. (No1)
   1.177e-05 prot_Q9Y2Z9 [extracellular] + pmet_HMR_2142 [cytosol] → 24-oxo-1alpha,25-dihydroxyvitamin D3 [cytosol] + H+ [cytosol] + H2O [cytosol] + NADP+ [cytosol]
   Genes: COQ6

42. (arm)
   24-oxo-1alpha,25-dihydroxyvitamin D3 + H+ + NADPH + O2 → pmet_HMR_2144  (cytosol)
   Genes: COQ6 or CYP4V2

43. (No1)
   1.177e-05 prot_Q9Y2Z9 [extracellular] + pmet_HMR_2144 [cytosol] → 24-oxo-1alpha,23,25-trihydroxyvitamin D3 [cytosol] + H2O [cytosol] + NADP+ [cytosol]
   Genes: COQ6

44. (No2)
   1.177e-05 prot_Q6ZWL3 [extracellular] + pmet_HMR_2144 [cytosol] → 24-oxo-1alpha,23,25-trihydroxyvitamin D3 [cytosol] + H2O [cytosol] + NADP+ [cytosol]
   Genes: CYP4V2

45. (No2)
   1.177e-05 prot_Q6ZWL3 [extracellular] + pmet_HMR_2142 [cytosol] → 24-oxo-1alpha,25-dihydroxyvitamin D3 [cytosol] + H+ [cytosol] + H2O [cytosol] + NADP+ [cytosol]
   Genes: CYP4V2

Subsystem: Vitamin D metabolism